Pyrimidine metabolism in Limosilactobacillus reuteri
Subsystem of Lreu_LR11 (Lactobacillus_reuteri_MM41A_GEM), a genome-scale metabolic model of Limosilactobacillus reuteri. It holds 3 reactions and 2 genes.
The model file names no subsystems; reactions are grouped by the subsystem or pathway that their identifiers have in BiGG, VMH, KEGG or MetaCyc, so a group may be only a fragment of its pathway.

1. Pyrimidine-nucleoside phosphorylase (cytosine), EC 2.4.2.2
   Cytosine + Alpha-D-Ribose 1-phosphate ⇌ Cytidine + Phosphate  (cytosol)
   Genes: DKZ30_05785

2. ITP:cytidine 5'-phosphotransferase, EC 2.7.1.48
   Cytidine + ITP → CMP + H+ + IDP  (cytosol)
   Genes: DKZ30_02275

3. Uridine kinase (ITP:Uridine), EC 2.7.1.48
   ITP + Uridine → H+ + IDP + UMP  (cytosol)
   Genes: DKZ30_02275